One subsystem of . (ModelSEED/MicrobiomeNotebooks), a genome-scale metabolic model of Bacteroides eggerthii DSM 20697: 5 reactions and 1 gene.
The model file names no subsystems; reactions are grouped by the subsystem or pathway that their identifiers have in BiGG, VMH, KEGG or MetaCyc, so a group may be only a fragment of its pathway.

1. 4-Carboxymuconolactone carboxy-lyase, EC 4.1.1.44
   H+ + 4-Carboxymuconolactone -> CO2 + 3-oxoadipate-enol-lactone  (cytosol)
   Genes: LKAJBD_09720

2. dicarboxylate 3oxoacyl-coa thiolase (c7:0), EC 2.3.1.-
   Acetyl-CoA + Glutaryl-CoA -> CoA + 3-Ketopimelyl-CoA  (cytosol)

3. 3-hydroxypimeloyl-CoA:NAD+ oxidoreductase, EC 1.1.1.259
   3-Ketopimelyl-CoA + NADH + H+ -> 3-Hydroxypimelyl-CoA + NAD  (cytosol)

4. dicarboxylate enoyl-coa hydratase (c7:0), EC 4.2.1.-
   3-Hydroxypimelyl-CoA -> 6-Carboxyhex-2-enoyl-CoA + H2O  (cytosol)

5. pimeloyl-CoA:NAD+ oxidoreductase, EC 1.3.1.62
   NADH + 6-Carboxyhex-2-enoyl-CoA -> NAD + Pimeloyl-CoA  (cytosol)

Subsystem: Benzoate degradation